One subsystem of 1965570.0 (lanl/friendlyNets), a genome-scale metabolic model of Anaeromassilibacillus sp. An172: 24 reactions and 12 genes.
The model file names no subsystems; reactions are grouped by the subsystem or pathway that their identifiers have in BiGG, VMH, KEGG or MetaCyc, so a group may be only a fragment of its pathway.

1. (3R)-3-Hydroxybutanoyl-[acyl-carrier-protein] hydro-lyase, EC 2.3.1.85, 2.3.1.86, 4.2.1.58
   (R)-3-Hydroxyoctanoyl-[acyl-carrier protein] ⇌ (2E)-Octenoyl-[acp] + H2O  (cytosol)
   Genes: WP_087378377.1

2. (3R)-3-Hydroxybutanoyl-[acyl-carrier-protein] hydro-lyase, EC 4.2.1.58
   (R)-3-Hydroxybutanoyl-[acyl-carrier protein] ⇌ But-2-enoyl-[acyl-carrier protein] + H2O  (cytosol)
   Genes: WP_087378377.1

3. (3R)-3-Hydroxypalmitoyl-[acyl-carrier-protein] hydro-lyase, EC 2.3.1.85, 2.3.1.86, 4.2.1.59
   HMA ⇌ (2E)-Tetradecenoyl-[acp] + H2O  (cytosol)
   Genes: WP_087378377.1

4. (3R)-3-Hydroxypalmitoyl-[acyl-carrier-protein]:NADP+ oxidoreductase, EC 1.1.1.100, 2.3.1.85, 2.3.1.86
   R-3-hydroxypalmitoyl-acyl-carrierprotein- + NADP ⇌ 3-oxohexadecanoyl-acp + NADPH  (cytosol)
   Genes: WP_087375868.1 or WP_087378373.1

5. (3R)-3-Hydroxydodecanoyl-[acyl-carrier-protein]:NADP+ oxidoreductase, EC 1.1.1.100, 2.3.1.85, 2.3.1.86
   D-3-Hydroxydodecanoyl-[acp] + NADP ⇌ NADPH + 3-oxododecanoyl-acp  (cytosol)
   Genes: WP_087375868.1 or WP_087378373.1

6. (3R)-3-Hydroxydecanoyl-[acyl-carrier-protein]:NADP+ oxidoreductase, EC 1.1.1.100, 2.3.1.85, 2.3.1.86
   (R)-3-Hydroxydecanoyl-[acyl-carrier protein] + NADP ⇌ 3-oxodecanoyl-acp + NADPH + H+  (cytosol)
   Genes: WP_087375868.1 or WP_087378373.1

7. (3R)-3-Hydroxyhexanoyl-[acyl-carrier-protein]:NADP+ oxidoreductase, EC 1.1.1.100, 2.3.1.85, 2.3.1.86
   D-3-Hydroxyhexanoyl-[acp] + NADP ⇌ NADPH + 3-Oxohexanoyl-[acp]  (cytosol)
   Genes: WP_087375868.1 or WP_087378373.1

8. (3R)-3-Hydroxybutanoyl-[acyl-carrier-protein] hydro-lyase, EC 2.3.1.85, 2.3.1.86, 4.2.1.58
   D-3-Hydroxyhexanoyl-[acp] ⇌ (2E)-Hexenoyl-[acp] + H2O  (cytosol)
   Genes: WP_087378377.1

9. (3R)-3-Hydroxybutanoyl-[acyl-carrier protein]:NADP+ oxidoreductase, EC 1.1.1.100, 2.3.1.85, 2.3.1.86
   NADP + (R)-3-Hydroxybutanoyl-[acyl-carrier protein] ⇌ NADPH + Acetoacetyl-ACP  (cytosol)
   Genes: WP_087375868.1 or WP_087378373.1

10. Palmitate:CoA ligase (AMP-forming), EC 6.2.1.3
   ATP + CoA + Palmitate → Palmitoyl-CoA + PPi + AMP + H+  (cytosol)
   Genes: WP_087376804.1

11. (3R)-3-Hydroxytetradecanoyl-[acyl-carrier-protein]:NADP+ oxidoreductase, EC 1.1.1.100, 2.3.1.85, 2.3.1.86
   NADP + HMA ⇌ NADPH + 3-oxotetradecanoyl-acp  (cytosol)
   Genes: WP_087375868.1 or WP_087378373.1

12. (3R)-3-Hydroxybutanoyl-[acyl-carrier-protein] hydro-lyase, EC 2.3.1.85, 2.3.1.86, 4.2.1.58
   D-3-Hydroxydodecanoyl-[acp] ⇌ (2E)-Dodecenoyl-[acp] + H2O  (cytosol)
   Genes: WP_087378377.1

13. Acetyl-CoA:carbon-dioxide ligase (ADP-forming), EC 6.4.1.2
   ATP + Acetyl-CoA + H2CO3 → ADP + Phosphate + H+ + Malonyl-CoA  (cytosol)
   Genes: WP_087377309.1 or WP_087378380.1 or WP_087377311.1 or WP_087377309.1 or WP_087378382.1

14. Malonyl-CoA:[acyl-carrier-protein] S-malonyltransferase, EC 2.3.1.39, 2.3.1.85, 2.3.1.86
   H+ + Malonyl-CoA + ACP ⇌ CoA + Malonyl-acyl-carrierprotein-  (cytosol)
   Genes: WP_087378371.1 or WP_087377564.1

15. butyryl-[acyl-carrier protein]:malonyl-[acyl-carrier-protein] C-acyltransferase (decarboxylating), EC 2.3.1.179, 2.3.1.180, 2.3.1.41
   Butyryl-ACP + Malonyl-acyl-carrierprotein- → 3-Oxohexanoyl-[acp] + CO2 + ACP  (cytosol)
   Genes: WP_087378375.1

16. acetyl-CoA:[acyl-carrier-protein] S-acetyltransferase, EC 2.3.1.179, 2.3.1.180, 2.3.1.38
   Acetyl-CoA + ACP ⇌ CoA + Acetyl-ACP  (cytosol)
   Genes: WP_087377564.1

17. Acyl-[acyl-carrier-protein]:malonyl-[acyl-carrier-protein] C-acyltransferase (decarboxylating), EC 2.3.1.179, 2.3.1.180, 2.3.1.41
   Acetyl-ACP + Malonyl-acyl-carrierprotein- → CO2 + Acetoacetyl-ACP + ACP  (cytosol)
   Genes: WP_087378375.1

18. hexanoyl-[acyl-carrier protein]:malonyl-[acyl-carrier-protein] C-acyltransferase (decarboxylating), EC 2.3.1.179, 2.3.1.180, 2.3.1.41
   Hexanoyl-ACP + H+ + Malonyl-acyl-carrierprotein- → 3-oxooctanoyl-acp + CO2 + ACP  (cytosol)
   Genes: WP_087378375.1

19. (3R)-3-Hydroxyoctanoyl-[acyl-carrier-protein]:NADP+ oxidoreductase, EC 1.1.1.100, 2.3.1.85, 2.3.1.86
   NADP + (R)-3-Hydroxyoctanoyl-[acyl-carrier protein] ⇌ NADPH + H+ + 3-oxooctanoyl-acp  (cytosol)
   Genes: WP_087375868.1 or WP_087378373.1

20. FabH, EC 2.3.1.180
   Acetyl-CoA + Malonyl-acyl-carrierprotein- → Acetoacetyl-ACP + CoA + CO2  (cytosol)
   Genes: WP_087378367.1

21. Decanoyl-[acyl-carrier protein]:malonyl-[acyl-carrier-protein] C-acyltransferase (decarboxylating), EC 2.3.1.179, 2.3.1.180, 2.3.1.41
   Decanoyl-ACP + Malonyl-acyl-carrierprotein- → 3-oxododecanoyl-acp + CO2 + ACP  (cytosol)
   Genes: WP_087378375.1

22. dodecanoyl-[acyl-carrier-protein]:malonyl-[acyl-carrier-protein] C-acyltransferase (decarboxylating), EC 2.3.1.179, 2.3.1.180, 2.3.1.41
   Dodecanoyl-ACP + Malonyl-acyl-carrierprotein- → 3-oxotetradecanoyl-acp + CO2 + ACP  (cytosol)
   Genes: WP_087378375.1

23. Tetradecanoyl-[acyl-carrier protein]:malonyl-[acyl-carrier-protein] C-acyltransferase (decarboxylating), EC 2.3.1.179, 2.3.1.180, 2.3.1.41
   Myristoyl-ACP + Malonyl-acyl-carrierprotein- → CO2 + 3-oxohexadecanoyl-acp + ACP  (cytosol)
   Genes: WP_087378375.1

24. Octanoyl-[acyl-carrier protein]:malonyl-[acyl-carrier-protein] C-acyltransferase (decarboxylating), EC 2.3.1.179, 2.3.1.180, 2.3.1.41
   Octanoyl-ACP + Malonyl-acyl-carrierprotein- → CO2 + 3-oxodecanoyl-acp + ACP  (cytosol)
   Genes: WP_087378375.1

Subsystem: Fatty acid biosynthesis